# Microbial metabolism in diverse environments - Tessaracoccus sp. T2.5-30 (part 1 of 2)
KEGG pathway tez01120
Organism: Tessaracoccus sp. T2.5-30 (Prokaryotes > Bacteria > Actinomycetota > Tessaracoccus)
Projected from a reference pathway through KEGG orthologs, so not all of it need apply to this organism.
Class: Pathway map

[Reductive pentose phosphate cycle (Calvin cycle) (module M00165, complete in this genome)]
1) CO2 + D-Ribulose 1,5-bisphosphate <=> 3-Phospho-D-glycerate. D-Ribulose 1,5-bisphosphate + CO2 + H2O <=> 2 3-Phospho-D-glycerate (R00024, EC 4.1.1.39). Catalysed by ribulose-bisphosphate carboxylase large chain: BKM78_07935.
2) 3-Phospho-D-glycerate <=> 3-Phospho-D-glyceroyl phosphate. ATP + 3-Phospho-D-glycerate <=> ADP + 3-Phospho-D-glyceroyl phosphate (R01512, EC 2.7.2.3). Catalysed by phosphoglycerate kinase: BKM78_13190.
3) 3-Phospho-D-glyceroyl phosphate <=> D-Glyceraldehyde 3-phosphate. D-Glyceraldehyde 3-phosphate + Orthophosphate + NAD+ <=> 3-Phospho-D-glyceroyl phosphate + NADH + H+ (R01061, EC 1.2.1.12). Catalysed by glyceraldehyde 3-phosphate dehydrogenase (phosphorylating): BKM78_13185.
4) D-Glyceraldehyde 3-phosphate <=> Glycerone phosphate (R01015, EC 5.3.1.1). Catalysed by triosephosphate isomerase (TIM): BKM78_13195.
5) D-Glyceraldehyde 3-phosphate + Glycerone phosphate <=> D-Fructose 1,6-bisphosphate. D-Fructose 1,6-bisphosphate <=> Glycerone phosphate + D-Glyceraldehyde 3-phosphate (R01068, EC 4.1.2.13). Catalysed by fructose-bisphosphate aldolase, class I: BKM78_03065; fructose-bisphosphate aldolase, class II: BKM78_05620.
6) D-Fructose 1,6-bisphosphate <=> D-Fructose 6-phosphate. D-Fructose 1,6-bisphosphate + H2O <=> D-Fructose 6-phosphate + Orthophosphate (R00762, EC 3.1.3.11). Catalysed by fructose-1,6-bisphosphatase I: BKM78_07930.
7) D-Fructose 6-phosphate + D-Glyceraldehyde 3-phosphate <=> D-Erythrose 4-phosphate + D-Xylulose 5-phosphate (R01067, EC 2.2.1.1). Catalysed by transketolase: BKM78_04480, BKM78_06855, BKM78_06860, BKM78_11115, BKM78_11120.
8) D-Erythrose 4-phosphate + Glycerone phosphate <=> Sedoheptulose 1,7-bisphosphate. Sedoheptulose 1,7-bisphosphate <=> Glycerone phosphate + D-Erythrose 4-phosphate (R01829, EC 4.1.2.13). Catalysed by fructose-bisphosphate aldolase, class I: BKM78_03065; fructose-bisphosphate aldolase, class II: BKM78_05620.
9) From the product of step 7: D-Erythrose 4-phosphate + D-Fructose 6-phosphate <=> Sedoheptulose 7-phosphate + D-Glyceraldehyde 3-phosphate. Sedoheptulose 7-phosphate + D-Glyceraldehyde 3-phosphate <=> D-Erythrose 4-phosphate + D-Fructose 6-phosphate (R08575, EC 2.2.1.2). Catalysed by transaldolase: BKM78_07635, BKM78_09385.
10) From the product of step 8: Sedoheptulose 1,7-bisphosphate <=> Sedoheptulose 7-phosphate. Reaction R01845. No gene is listed for this step.
11) Sedoheptulose 7-phosphate + D-Glyceraldehyde 3-phosphate <=> D-Ribose 5-phosphate + D-Xylulose 5-phosphate (R01641, EC 2.2.1.1). Catalysed by transketolase: BKM78_04480, BKM78_06855, BKM78_06860, BKM78_11115, BKM78_11120.
12) D-Ribose 5-phosphate <=> D-Ribulose 5-phosphate (R01056, EC 5.3.1.6). Catalysed by ribose 5-phosphate isomerase B: BKM78_03445, BKM78_11125.
13) From the product of step 11: D-Xylulose 5-phosphate <=> D-Ribulose 5-phosphate. D-Ribulose 5-phosphate <=> D-Xylulose 5-phosphate (R01529, EC 5.1.3.1). Catalysed by ribulose-phosphate 3-epimerase: BKM78_00825.
14) D-Ribulose 5-phosphate <=> D-Ribulose 1,5-bisphosphate. ATP + D-Ribulose 5-phosphate <=> ADP + D-Ribulose 1,5-bisphosphate (R01523, EC 2.7.1.19). Catalysed by phosphoribulokinase: BKM78_07925.

[Pentose phosphate pathway (Pentose phosphate cycle) (module M00004, complete in this genome)]
1) beta-D-Glucose 6-phosphate <=> D-Glucono-1,5-lactone 6-phosphate. beta-D-Glucose 6-phosphate + NADP+ <=> D-Glucono-1,5-lactone 6-phosphate + NADPH + H+ (R02736, EC 1.1.1.363, 1.1.1.49). Catalysed by glucose-6-phosphate 1-dehydrogenase: BKM78_13220. Alternatively: beta-D-Glucose 6-phosphate + NAD+ <=> D-Glucono-1,5-lactone 6-phosphate + NADH + H+ (R10907, EC 1.1.1.363, 1.1.1.388). Catalysed by glucose-6-phosphate 1-dehydrogenase: BKM78_13220; NAD+ dependent glucose-6-phosphate dehydrogenase: BKM78_12175.
2) D-Glucono-1,5-lactone 6-phosphate <=> 6-Phospho-D-gluconate. D-Glucono-1,5-lactone 6-phosphate + H2O <=> 6-Phospho-D-gluconate (R02035, EC 3.1.1.31). Catalysed by 6-phosphogluconolactonase: BKM78_13210; 6-phosphogluconolactonase: BKM78_06110.
3) 6-Phospho-D-gluconate <=> D-Ribulose 5-phosphate. 6-Phospho-D-gluconate + NADP+ <=> D-Ribulose 5-phosphate + CO2 + NADPH + H+ (R01528, EC 1.1.1.44). Catalysed by 6-phosphogluconate dehydrogenase: BKM78_03490, BKM78_07990. Alternatively: 6-Phospho-D-gluconate + NAD+ <=> D-Ribulose 5-phosphate + CO2 + NADH + H+ (R10221, EC 1.1.1.343). Catalysed by 6-phosphogluconate dehydrogenase: BKM78_03490, BKM78_07990.
4) D-Ribulose 5-phosphate <=> D-Xylulose 5-phosphate. Reaction R01529 (BKM78_00825), as in step 13 of module M00165.
5) From the product of step 3: D-Ribulose 5-phosphate <=> D-Ribose 5-phosphate. Reaction R01056 (BKM78_03445, BKM78_11125), as in step 12 of module M00165.
6) D-Ribose 5-phosphate + D-Xylulose 5-phosphate <=> Sedoheptulose 7-phosphate + D-Glyceraldehyde 3-phosphate. Reaction R01641 (BKM78_04480, BKM78_06855, BKM78_06860, BKM78_11115, BKM78_11120), as in step 11 of module M00165.
7) Sedoheptulose 7-phosphate + D-Glyceraldehyde 3-phosphate <=> D-Erythrose 4-phosphate + D-Fructose 6-phosphate. Reaction R08575 (BKM78_07635, BKM78_09385), as in step 9 of module M00165.
8) D-Erythrose 4-phosphate + D-Xylulose 5-phosphate <=> D-Fructose 6-phosphate + D-Glyceraldehyde 3-phosphate. Reaction R01067 (BKM78_04480, BKM78_06855, BKM78_06860, BKM78_11115, BKM78_11120), as in step 7 of module M00165.
9) D-Fructose 6-phosphate <=> alpha-D-Glucose 6-phosphate. alpha-D-Glucose 6-phosphate <=> D-Fructose 6-phosphate (R13199, EC 5.3.1.9). Catalysed by glucose-6-phosphate isomerase: BKM78_10220.
10) alpha-D-Glucose 6-phosphate <=> beta-D-Glucose 6-phosphate (R02739, EC 5.1.3.15, 5.3.1.9). Catalysed by glucose-6-phosphate 1-epimerase: BKM78_04495; glucose-6-phosphate isomerase: BKM78_10220.

[Dissimilatory nitrate reduction, nitrate => ammonia (module M00530, complete in this genome)]
1) Nitrate <=> Nitrite. Nitrite + Acceptor + H2O <=> Nitrate + Reduced acceptor (R00798, EC 1.7.99.-). Catalysed by assimilatory nitrate reductase electron transfer subunit: BKM78_05080; nitrate reductase / nitrite oxidoreductase, alpha subunit: BKM78_11485; nitrate reductase / nitrite oxidoreductase, beta subunit: BKM78_11490; assimilatory nitrate reductase catalytic subunit: BKM78_05085; nitrate reductase gamma subunit: BKM78_11500. Alternatively: Nitrate + Hydroquinone <=> Nitrite + Quinone + H2O (R09497, EC 1.7.5.1). Catalysed by nitrate reductase / nitrite oxidoreductase, alpha subunit: BKM78_11485; nitrate reductase / nitrite oxidoreductase, beta subunit: BKM78_11490; nitrate reductase gamma subunit: BKM78_11500.
2) Nitrite <=> Ammonia. Ammonia + 3 NAD+ + 2 H2O <=> Nitrite + 3 NADH + 3 H+ (R00787, EC 1.7.1.15). Catalysed by nitrite reductase (NADH) large subunit: BKM78_05075; nitrite reductase (NADH) small subunit: BKM78_05070.

[Phosphate acetyltransferase-acetate kinase pathway, acetyl-CoA => acetate (module M00579, complete in this genome)]
1) Acetyl-CoA <=> Acetyl phosphate. Acetyl-CoA + Orthophosphate <=> CoA + Acetyl phosphate (R00230, EC 2.3.1.8). Catalysed by phosphate acetyltransferase: BKM78_07120, BKM78_13745.
2) Acetyl phosphate <=> Acetate. ATP + Acetate <=> ADP + Acetyl phosphate (R00315, EC 2.7.2.1). Catalysed by acetate kinase: BKM78_07125.

[CAM (Crassulacean acid metabolism), dark (module M00168, complete in this genome)]
1) Phosphoenolpyruvate + CO2 <=> Oxaloacetate. Orthophosphate + Oxaloacetate <=> H2O + Phosphoenolpyruvate + CO2 (R00345, EC 4.1.1.31). Catalysed by phosphoenolpyruvate carboxylase: BKM78_09020, BKM78_09690.
2) Oxaloacetate <=> (S)-Malate. (S)-Malate + NAD+ <=> Oxaloacetate + NADH + H+ (R00342, EC 1.1.1.37). Catalysed by malate dehydrogenase: BKM78_04050.

[Reductive citrate cycle (Arnon-Buchanan cycle) (module M00173, partly present)]
1) Acetyl-CoA <=> Pyruvate. 2 Reduced ferredoxin + Acetyl-CoA + CO2 + 2 H+ <=> 2 Oxidized ferredoxin + Pyruvate + CoA (R01196, EC 1.2.7.1, 1.2.7.11). Catalysed by 2-oxoglutarate/2-oxoacid ferredoxin oxidoreductase subunit alpha: BKM78_11860; 2-oxoglutarate/2-oxoacid ferredoxin oxidoreductase subunit beta: BKM78_11855; pyruvate-ferredoxin/flavodoxin oxidoreductase: BKM78_02810, BKM78_03045, BKM78_05115. Alternatively: Pyruvate + CoA + Oxidized flavodoxin <=> Acetyl-CoA + CO2 + Reduced flavodoxin (R10866, EC 1.2.8.1). Catalysed by pyruvate-ferredoxin/flavodoxin oxidoreductase: BKM78_02810, BKM78_03045, BKM78_05115.
2) Pyruvate <=> Phosphoenolpyruvate. ATP + Pyruvate + Orthophosphate <=> AMP + Phosphoenolpyruvate + Diphosphate (R00206, EC 2.7.9.1). Catalysed by pyruvate, orthophosphate dikinase: BKM78_07160.
3) Phosphoenolpyruvate <=> Oxaloacetate. Reaction R00345 (BKM78_09020, BKM78_09690), as in step 1 of module M00168.
* Alternative to steps 2-3: Pyruvate <=> Oxaloacetate. ATP + Pyruvate + HCO3- <=> ADP + Orthophosphate + Oxaloacetate (R00344, EC 6.4.1.1). Catalysed by pyruvate carboxylase: BKM78_05175.
4) Oxaloacetate <=> (S)-Malate. Reaction R00342 (BKM78_04050), as in step 2 of module M00168.
5) (S)-Malate <=> Fumarate. (S)-Malate <=> Fumarate + H2O (R01082, EC 4.2.1.2). Catalysed by fumarate hydratase, class I: BKM78_08765; fumarate hydratase, class II: BKM78_09050.
6) Fumarate <=> Succinate. Quinone + Succinate <=> Hydroquinone + Fumarate (R02164, EC 1.3.5.1). Catalysed by succinate dehydrogenase flavoprotein subunit: sdhA (BKM78_03160); succinate dehydrogenase iron-sulfur subunit: BKM78_03155; succinate dehydrogenase cytochrome b subunit: BKM78_03165.
7) Succinate <=> Succinyl-CoA. ATP + Succinate + CoA <=> ADP + Orthophosphate + Succinyl-CoA (R00405, EC 6.2.1.5). Catalysed by succinyl-CoA synthetase alpha subunit: BKM78_04090; succinyl-CoA synthetase beta subunit: BKM78_04095.
8) Succinyl-CoA <=> 2-Oxoglutarate. 2 Reduced ferredoxin + Succinyl-CoA + CO2 + 2 H+ <=> 2 Oxidized ferredoxin + 2-Oxoglutarate + CoA (R01197, EC 1.2.7.11, 1.2.7.3). Catalysed by 2-oxoglutarate/2-oxoacid ferredoxin oxidoreductase subunit alpha: BKM78_11860; 2-oxoglutarate/2-oxoacid ferredoxin oxidoreductase subunit beta: BKM78_11855.
9) 2-Oxoglutarate <=> Isocitrate. Isocitrate + NADP+ <=> 2-Oxoglutarate + CO2 + NADPH + H+ (R00267, EC 1.1.1.42). Catalysed by isocitrate dehydrogenase: BKM78_11615.
10) Isocitrate <=> cis-Aconitate. Isocitrate <=> cis-Aconitate + H2O (R01900, EC 4.2.1.3). Catalysed by aconitate hydratase A / 2-methylisocitrate dehydratase: acnA (BKM78_00355).
11) cis-Aconitate <=> Citrate. Citrate <=> cis-Aconitate + H2O (R01325, EC 4.2.1.3). Catalysed by aconitate hydratase A / 2-methylisocitrate dehydratase: acnA.
12) Citrate <=> (3S)-Citryl-CoA. Reaction R01322. No gene is listed for this step.
13) (3S)-Citryl-CoA <=> Oxaloacetate + Acetyl-CoA. Reaction R00354. No gene is listed for this step.

[Assimilatory sulfate reduction, sulfate => H2S (module M00176, partly present)]
1) Sulfate <=> Adenylyl sulfate. ATP + Sulfate <=> Diphosphate + Adenylyl sulfate (R00529, EC 2.7.7.4). Catalysed by sulfate adenylyltransferase subunit 1: BKM78_11335; sulfate adenylyltransferase subunit 2: BKM78_11330.
2) Adenylyl sulfate <=> 3'-Phosphoadenylyl sulfate. Reaction R00509. No gene is listed for this step.
3) 3'-Phosphoadenylyl sulfate <=> Sulfite. Thioredoxin + 3'-Phosphoadenylyl sulfate <=> Thioredoxin disulfide + Sulfite + Adenosine 3',5'-bisphosphate (R02021, EC 1.8.4.8). Catalysed by phosphoadenosine phosphosulfate reductase: BKM78_11325.
4) Sulfite <=> Hydrogen sulfide. Hydrogen sulfide + 6 Oxidized ferredoxin + 3 H2O <=> Sulfite + 6 Reduced ferredoxin + 6 H+ (R00859, EC 1.8.7.1). Catalysed by sulfite reductase (ferredoxin): BKM78_11320.

[Denitrification, nitrate => nitrogen (module M00529, partly present)]
1) Nitrate <=> Nitrite. Reaction R00798 (BKM78_05080, BKM78_11485, BKM78_11490, BKM78_05085, BKM78_11500), as in step 1 of module M00530.
2) Nitrite <=> Nitric oxide. Nitric oxide + H2O + Ferricytochrome c <=> Nitrite + Ferrocytochrome c + H+ (R00783, EC 1.7.2.1). Catalysed by nitrite reductase (NO-forming): BKM78_05040. Alternatively: Nitric oxide + H2O + Oxidized azurin <=> Nitrite + Reduced azurin + H+ (R00785, EC 1.7.2.1). Catalysed by nitrite reductase (NO-forming): BKM78_05040.
3) Nitric oxide <=> Nitrous oxide. Reaction R00294. No gene is listed for this step.
4) Nitrous oxide <=> Nitrogen. Reaction R02804. No gene is listed for this step.

[Further reactions]
* Acetyl-CoA <=> Malonyl-CoA. ATP + Acetyl-CoA + HCO3- <=> ADP + Orthophosphate + Malonyl-CoA (R00742, EC 6.4.1.2). Catalysed by acetyl-CoA/propionyl-CoA/long-chain acyl-CoA carboxylase, biotin carboxylase, biotin carboxyl carrier protein: BKM78_03925.
* Propenoyl-CoA <=> Propanoyl-CoA. Propanoyl-CoA + NADP+ <=> Propenoyl-CoA + NADPH + H+ (R00919, EC 1.3.1.-). Catalysed by acrylyl-CoA reductase (NADPH): BKM78_12480.
* Propanoyl-CoA <=> (S)-Methylmalonyl-CoA. ATP + Propanoyl-CoA + HCO3- <=> ADP + Orthophosphate + (S)-Methylmalonyl-CoA (R01859, EC 6.4.1.3). Catalysed by acetyl-CoA/propionyl-CoA/long-chain acyl-CoA carboxylase, biotin carboxylase, biotin carboxyl carrier protein: BKM78_03925; propionyl-CoA/long-chain acyl-CoA carboxylase carboxyl transferase subunit: BKM78_03900.
* (S)-Methylmalonyl-CoA <=> (R)-Methylmalonyl-CoA. (R)-Methylmalonyl-CoA <=> (S)-Methylmalonyl-CoA (R02765, EC 5.1.99.1). Catalysed by methylmalonyl-CoA/ethylmalonyl-CoA epimerase: BKM78_01290.
* (R)-Methylmalonyl-CoA <=> Succinyl-CoA (R00833, EC 5.4.99.2). Catalysed by methylmalonyl-CoA mutase: BKM78_09360, BKM78_09365.
* Acetoacetyl-CoA <=> Acetyl-CoA. 2 Acetyl-CoA <=> CoA + Acetoacetyl-CoA (R00238, EC 2.3.1.9). Catalysed by acetyl-CoA C-acetyltransferase: BKM78_11280.
* Catechol <=> 2-Hydroxymuconate semialdehyde. Catechol + Oxygen <=> 2-Hydroxymuconate semialdehyde (R00816, EC 1.13.11.2). Catalysed by catechol 2,3-dioxygenase: BKM78_09100.
* Acetaldehyde <=> Acetyl-CoA. Acetaldehyde + CoA + NAD+ <=> Acetyl-CoA + NADH + H+ (R00228, EC 1.2.1.10). Catalysed by acetaldehyde dehydrogenase (acetylating): BKM78_13780.
* 4-Methylcatechol <=> 2-Hydroxy-5-methyl-cis,cis-muconic semialdehyde. 4-Methylcatechol + Oxygen <=> 2-Hydroxy-5-methyl-cis,cis-muconic semialdehyde (R05295, EC 1.13.11.2). Catalysed by catechol 2,3-dioxygenase: BKM78_09100.
* (2S)-Ethylmalonyl-CoA <=> (2R)-Ethylmalonyl-CoA (R09979, EC 5.1.99.1). Catalysed by methylmalonyl-CoA/ethylmalonyl-CoA epimerase: BKM78_01290.
* Oxaloacetate + Acetyl-CoA <=> Citrate. Citrate + CoA <=> Acetyl-CoA + H2O + Oxaloacetate (R00351, EC 2.3.3.1). Catalysed by citrate synthase: BKM78_08720, BKM78_14185.
* Isocitrate <=> Oxalosuccinate. Isocitrate + NADP+ <=> Oxalosuccinate + NADPH + H+ (R01899, EC 1.1.1.42). Catalysed by isocitrate dehydrogenase: BKM78_11615.
* Oxalosuccinate <=> 2-Oxoglutarate. Oxalosuccinate <=> 2-Oxoglutarate + CO2 (R00268, EC 1.1.1.42). Catalysed by isocitrate dehydrogenase: BKM78_11615.
* 2-Oxoglutarate <=> L-Glutamate. L-Glutamate + NADP+ + H2O <=> 2-Oxoglutarate + Ammonia + NADPH + H+ (R00248, EC 1.4.1.13, 1.4.1.4). Catalysed by glutamate dehydrogenase (NADP+): BKM78_13495; glutamate synthase (NADPH) large chain: BKM78_01095; glutamate synthase (NADPH) small chain: gltD (BKM78_01090).
* 5-Oxopentanoate <=> Glutarate. 5-Oxopentanoate + NAD+ + H2O <=> Glutarate + NADH + H+ (R02401, EC 1.2.1.20). Catalysed by succinate-semialdehyde dehydrogenase / glutarate-semialdehyde dehydrogenase: BKM78_10590.
* Glycine <=> L-Serine. 5,10-Methylenetetrahydrofolate + Glycine + H2O <=> Tetrahydrofolate + L-Serine (R00945, EC 2.1.2.1). Catalysed by glycine hydroxymethyltransferase: BKM78_05285.
* D-Glycerate <=> 2-Phospho-D-glycerate. D-Glycerate + ATP <=> 2-Phospho-D-glycerate + ADP (R08572, EC 2.7.1.165). Catalysed by glycerate 2-kinase: BKM78_09060, BKM78_12635.
* 2-Phospho-D-glycerate <=> Phosphoenolpyruvate. 2-Phospho-D-glycerate <=> Phosphoenolpyruvate + H2O (R00658, EC 4.2.1.11). Catalysed by enolase 1/2/3: BKM78_04745.
* trans-Cinnamate <=> cis-3-(3-Carboxyethenyl)-3,5-cyclohexadiene-1,2-diol. trans-Cinnamate + Oxygen + NADH + H+ <=> cis-3-(3-Carboxyethenyl)-3,5-cyclohexadiene-1,2-diol + NAD+ (R06783, EC 1.14.12.19). Catalysed by 3-phenylpropionate/trans-cinnamate dioxygenase ferredoxin component: BKM78_13285.
* 10-Formyltetrahydrofolate <=> 5,10-Methenyltetrahydrofolate. 5,10-Methenyltetrahydrofolate + H2O <=> 10-Formyltetrahydrofolate + H+ (R01655, EC 3.5.4.9). Catalysed by methylenetetrahydrofolate dehydrogenase (NADP+) / methenyltetrahydrofolate cyclohydrolase: BKM78_04065.
* 5,10-Methenyltetrahydrofolate <=> 5,10-Methylenetetrahydrofolate. 5,10-Methylenetetrahydrofolate + NADP+ <=> 5,10-Methenyltetrahydrofolate + NADPH (R01220, EC 1.5.1.5). Catalysed by methylenetetrahydrofolate dehydrogenase (NADP+) / methenyltetrahydrofolate cyclohydrolase: BKM78_04065.
* 5,10-Methylenetetrahydrofolate <=> 5-Methyltetrahydrofolate. 5-Methyltetrahydrofolate + NAD+ <=> 5,10-Methylenetetrahydrofolate + NADH + H+ (R07168, EC 1.5.1.54). Catalysed by methylenetetrahydrofolate reductase (NADH): BKM78_12840.
* (2R)-3-Sulfolactate <=> 3-Sulfopyruvate. (2R)-3-Sulfolactate + NAD+ <=> 3-Sulfopyruvate + NADH + H+ (R07136, EC 1.1.1.37). Catalysed by malate dehydrogenase: BKM78_04050.
* L-Aspartate <=> 4-Phospho-L-aspartate. ATP + L-Aspartate <=> ADP + 4-Phospho-L-aspartate (R00480, EC 2.7.2.4). Catalysed by aspartate kinase: BKM78_06215.
* 4-Phospho-L-aspartate <=> L-Aspartate 4-semialdehyde. L-Aspartate 4-semialdehyde + Orthophosphate + NADP+ <=> 4-Phospho-L-aspartate + NADPH + H+ (R02291, EC 1.2.1.11). Catalysed by aspartate-semialdehyde dehydrogenase: BKM78_10955.
* L-Ribulose 5-phosphate <=> D-Xylulose 5-phosphate (R05850, EC 5.1.3.4). Catalysed by L-ribulose-5-phosphate 4-epimerase: BKM78_10225.
* 3-Oxopropanoate <=> Acetyl-CoA. 3-Oxopropanoate + CoA + NAD+ <=> Acetyl-CoA + CO2 + NADH + H+ (R00705, EC 1.2.1.18, 1.2.1.27). Catalysed by malonate-semialdehyde dehydrogenase (acetylating) / methylmalonate-semialdehyde dehydrogenase: BKM78_09410.
* 3-Oxopropanoate <=> Acetyl-CoA. 3-Oxopropanoate + CoA + NADP+ <=> Acetyl-CoA + CO2 + NADPH + H+ (R00706, EC 1.2.1.18). Catalysed by malonate-semialdehyde dehydrogenase (acetylating) / methylmalonate-semialdehyde dehydrogenase: BKM78_09410.
* D-Fructose 6-phosphate <=> D-Fructose 1,6-bisphosphate. ATP + D-Fructose 6-phosphate <=> ADP + D-Fructose 1,6-bisphosphate (R00756, EC 2.7.1.11). Catalysed by 6-phosphofructokinase 1: BKM78_14790; ATP-dependent phosphofructokinase / diphosphate-dependent phosphofructokinase: BKM78_10280.
